Organism: Rattus norvegicus
Category: Metabolite Pathway / Metabolic
Propagated by homology from SMP0018707

## Description
A triglyceride (TG, triacylglycerol, TAG, or triacylglyceride) is an ester derived from glycerol and three fatty acids. Triglycerides are the main constituents of body fat in humans and other animals, as well as vegetable fat. They are also present in the blood to enable the bidirectional transference of adipose fat and blood glucose from the liver, and are a major component of human skin oils. (Wikipedia) De novo biosynthesis of triglycerides is also known as the phosphatidic acid pathway, and it is mainly associated with the liver and adipose tissue. All membrane-localized enzymes are coloured dark green in the image. First, dihydroxyacetone phosphate (or glycerone phosphate) from glycolysis is used by the cytosolic enzyme glycerol-3-phosphate dehydrogenase [NAD(+)] to synthesize sn-glycerol 3-phosphate. Second, the mitochondrial outer membrane enzyme glycerol-3-phosphate acyltransferase esterifies an acyl-group to the sn-1 position of sn-glycerol 3-phosphate to form 1-acyl-sn-glycerol 3-phosphate (lysophosphatidic acid or LPA). The next three steps are localized to the endoplasmic reticulum membrane. The enzyme 1-acyl-sn-glycerol-3-phosphate acyltransferase converts LPA into phosphatidic acid (1,2-diacyl-sn-glycerol 3-phosphate) by esterifying an acyl-group to the sn-2 position of the glycerol backbone. Next, magnesium-dependent phosphatidate phosphatase catalyzes the conversion of phosphatidic acid into diacylglycerol. Last, the enzyme diacylglycerol O-acyltransferase synthesizes triacylglycerol from diacylglycerol and a fatty acyl-CoA.

## Reactions among these elements
1. Dihydroxyacetone phosphate + NADH => Glycerol 3-phosphate + NAD; catalyst: Glycerol-3-phosphate dehydrogenase [NAD(+)], cytoplasmic
2. Stearoyl-CoA + Glycerol 3-phosphate => Coenzyme A + LysoPA(18:0/0:0); catalyst: Glycerol-3-phosphate acyltransferase (Gpat2), glycerol-3-phosphate acyltransferase
3. LysoPA(18:0/0:0) + Osbondoyl-CoA => Coenzyme A + PA(18:0/22:5(4Z,7Z,10Z,13Z,16Z)); catalyst: 1-Acyl-sn-glycerol-3-phosphate acyltransferase
4. PA(18:0/22:5(4Z,7Z,10Z,13Z,16Z)) + Water => DG(18:0/22:5(4Z,7Z,10Z,13Z,16Z)/0:0) + Phosphate; catalyst: Phosphatidate phosphatase
5. DG(18:0/22:5(4Z,7Z,10Z,13Z,16Z)/0:0) + Linoleoyl-CoA => TG(18:0/22:5(4Z,7Z,10Z,13Z,16Z)/18:2(9Z,12Z)) + Coenzyme A; catalyst: Diacylglycerol O-acyltransferase

## Proteins
Glycerol-3-phosphate dehydrogenase [NAD(+)], cytoplasmic (Gpd1, Q5I0F4)

## Metabolites
Coenzyme A; DG(18:0/22:5(4Z,7Z,10Z,13Z,16Z)/0:0); Dihydroxyacetone phosphate; Glycerol 3-phosphate; Hydrogen Ion; Linoleoyl-CoA; LysoPA(18:0/0:0); NAD; NADH; Osbondoyl-CoA; PA(18:0/22:5(4Z,7Z,10Z,13Z,16Z)); Phosphate; Stearoyl-CoA; TG(18:0/22:5(4Z,7Z,10Z,13Z,16Z)/18:2(9Z,12Z)); Water

## References
PMID 15057822, PMID 22673903

Pathway: De Novo Triacylglycerol Biosynthesis TG(18:0/22:5(4Z,7Z,10Z,13Z,16Z)/18:2(9Z,12Z)) (SMP0168748)